One subsystem of EMBL GEMs Didymococcus colitermitum TAV2, a genome-scale metabolic model of Didymococcus colitermitum TAV2: 20 reactions and 5 genes.
The model file names no subsystems; reactions are grouped by the subsystem or pathway that their identifiers have in BiGG, VMH, KEGG or MetaCyc, so a group may be only a fragment of its pathway.

1. 1,4-alpha-D-glucan transport via diffusion (extracellular to periplasm) irreversible, EC 2.4.1.161
   1,4-alpha-D-glucan [extracellular space] -> 1,4-alpha-D-glucan [periplasm]
   Genes: WP_088179324.1

2. Ketogluconate transport via diffusion  extracellular to periplasm
   2-Dehydro-D-gluconate [extracellular space] <-> 2-Dehydro-D-gluconate [periplasm]

3. 3,4DHBZt2
   3,4-Dihydroxybenzoate [extracellular space] <-> 3,4-Dihydroxybenzoate [periplasm]

4. N-acetylneuraminate transport via diffusion (extracellular to periplasm)
   N-Acetylneuraminate [extracellular space] <-> N-Acetylneuraminate [periplasm]

5. Arsenate transporter (extracellular to periplasm)
   Arsenate [extracellular space] <-> Arsenate [periplasm]

6. Cromate transport via diffusion (extracellular to periplasm)
   Chromate [extracellular space] <-> Chromate [periplasm]

7. Fe(III)hydroxamine transport via ton system (extracellular)
   Fe(III)hydroxamate [extracellular space] + H+ [periplasm] -> H+ [cytosol] + Fe(III)hydroxamate [periplasm]

8. 4-hydroxyphenylacetate transport via diffusion (extracellular to periplasm)
   4-Hydroxyphenylacetate [extracellular space] <-> 4-Hydroxyphenylacetate [periplasm]
   Genes: WP_043585018.1

9. KDO(2)-lipid IV A transport via vector (periplasm to extracellular)
   KDO(2)-lipid IV(A) [periplasm] -> KDO(2)-lipid IV(A) [extracellular space]

10. Maltohexaose transport via diffusion (extracellular to periplasm) irreversible
   Maltohexaose [extracellular space] -> Maltohexaose [periplasm]
   Genes: WP_088179324.1

11. MaltopentaoseMaltotriose transport via diffusion (extracellular to periplasm) irreversible
   Maltopentaose [extracellular space] -> Maltopentaose [periplasm]
   Genes: WP_088179324.1

12. MaltoseMaltotriose transport via diffusion (extracellular to periplasm) irreversible
   Maltose [extracellular space] -> Maltose [periplasm]
   Genes: WP_088179324.1

13. Maltotriose transport via diffusion (extracellular to periplasm) irreversible
   Maltotriose [extracellular space] -> Maltotriose [periplasm]
   Genes: WP_088179324.1

14. MaltotetraoseMaltotriose transport via diffusion (extracellular to periplasm) irreversible
   Maltotetraose [extracellular space] -> Maltotetraose [periplasm]
   Genes: WP_088179324.1

15. Nitrogen exchange, diffusion (extra-organism to periplasm)
   Nitrogen [extracellular space] <-> Nitrogen [periplasm]

16. Octadecanoate transport via facilitated irreversible diffusion (extracellular to periplasm)
   Octadecanoate (n-C18:0) [extracellular space] -> Octadecanoate (n-C18:0) [periplasm]

17. Novobiocin transport via diffusion (extracellular to periplasm)
   Novobiocin [extracellular space] <-> Novobiocin [periplasm]
   Genes: none (spontaneous)

18. Novobiocin transport via TolC system
   H+ [periplasm] + Novobiocin [periplasm] -> H+ [cytosol] + Novobiocin [extracellular space]
   Genes: WP_043584236.1 and WP_043589309.1 and WP_081721877.1

19. Rifampin transport via diffusion (extracellular to periplasm)
   Rifampin [extracellular space] <-> Rifampin [periplasm]
   Genes: none (spontaneous)

20. Rifampin transport via TolC system
   H+ [periplasm] + Rifampin [periplasm] -> H+ [cytosol] + Rifampin [extracellular space]
   Genes: WP_043584236.1 and WP_043589309.1 and WP_081721877.1

Subsystem: Transport, Outer Membrane